Transport in Homo sapiens (part 31 of 37)
Subsystem of ecHuman-GEM-integrated (HanhanXioyoge/ECOMAP), a genome-scale metabolic model of Homo sapiens. It holds 7881 reactions and 648 genes.
The model file names no subsystems; reactions are grouped by the subsystem or pathway that their identifiers have in BiGG, VMH, KEGG or MetaCyc, so a group may be only a fragment of its pathway.

reaction | equation | compartment | EC | gene rule | PMID
MAR09581 | guanidine [cytosol] <-> guanidine [extracellular] | several | - | SLC22A3 or SLC22A1 | -
MAR09582 | guanidine [extracellular] + H+ [extracellular] -> guanidine [cytosol] + H+ [cytosol] | several | - | SLC47A1 or SLC47A2 | -
MAR09583 | metformin [cytosol] <-> metformin [extracellular] | several | - | SLC22A2 or SLC22A1 | -
MAR09584 | H+ [extracellular] + metformin [extracellular] -> H+ [cytosol] + metformin [cytosol] | several | - | SLC47A1 or SLC47A2 | -
MAR09903: Vitamin Transport by ABCa4 | ATP [cytosol] + H2O [cytosol] + retinal [extracellular] -> ADP [cytosol] + H+ [cytosol] + Pi [cytosol] + retinal [cytosol] | several | - | ABCA4 | -
MAR10483: Transport of Retinal | retinal [cytosol] <-> retinal [extracellular] | several | - | - | -
MAR09960: Transport of Phenyl Lactate | H+ [cytosol] + Phenyllactate [cytosol] -> H+ [extracellular] + Phenyllactate [extracellular] | several | 3.1.1.4 | - | -
MAR09960_REV: Transport of Phenyl Lactate (reversible) | H+ [extracellular] + Phenyllactate [extracellular] -> H+ [cytosol] + Phenyllactate [cytosol] | several | 3.1.1.4 | - | -
MAR09961: Transport of Tetradecanoyl Carnitine, Sodium Symport | Na+ [cytosol] + tetradecenoylcarnitine(5) [cytosol] -> Na+ [extracellular] + tetradecenoylcarnitine(5) [extracellular] | several | 3.1.1.4 | - | -
MAR09961_REV: Transport of Tetradecanoyl Carnitine, Sodium Symport (reversible) | Na+ [extracellular] + tetradecenoylcarnitine(5) [extracellular] -> Na+ [cytosol] + tetradecenoylcarnitine(5) [cytosol] | several | 3.1.1.4 | - | -
MAR11280: Transport of Tetradecanoyl Carnitine | tetradecenoylcarnitine(5) [extracellular] <-> tetradecenoylcarnitine(5) [cytosol] | several | - | - | -
MAR09962: Transport of 12-Hydroperoxyeicosa-5, 8, 10, 14-Tetraenoate, by FATP | 12(S)-HPETE [cytosol] + ATP [cytosol] + H2O [cytosol] -> 12(S)-HPETE [extracellular] + ADP [cytosol] + H+ [cytosol] + Pi [cytosol] | several | 3.1.1.4 | - | -
MAR11569: Transport of 12-Hydroperoxyeicosa-5, 8, 10, 14-Tetraenoate, by Diffusion | 12(S)-HPETE [extracellular] -> 12(S)-HPETE [cytosol] | several | - | - | -
MAR09963: Transport of 15(S)-HPETE, Active Transport | 15(S)-HPETE [cytosol] + ATP [cytosol] + H2O [cytosol] -> 15(S)-HPETE [extracellular] + ADP [cytosol] + H+ [cytosol] + Pi [cytosol] | several | 3.1.1.4 | - | -
MAR11570: Transport of 15(S)-HPETE, Diffusion | 15(S)-HPETE [extracellular] -> 15(S)-HPETE [cytosol] | several | - | - | -
MAR09968: Transport of 3- (4-Hydroxyphenyl)Lactate | 4-hydroxyphenyllactate [cytosol] + H+ [cytosol] -> 4-hydroxyphenyllactate [extracellular] + H+ [extracellular] | several | 3.1.1.4 | - | -
MAR09968_REV: Transport of 3- (4-Hydroxyphenyl)Lactate (reversible) | 4-hydroxyphenyllactate [extracellular] + H+ [extracellular] -> 4-hydroxyphenyllactate [cytosol] + H+ [cytosol] | several | 3.1.1.4 | - | -
MAR11357: Transport of 3-(4-Hydroxyphenyl)Lactate, Mitochondrial | 4-hydroxyphenyllactate [cytosol] + H+ [cytosol] -> 4-hydroxyphenyllactate [mitochondria] + H+ [mitochondria] | several | - | - | -
MAR11357_REV: Transport of 3-(4-Hydroxyphenyl)Lactate, Mitochondrial (reversible) | 4-hydroxyphenyllactate [mitochondria] + H+ [mitochondria] -> 4-hydroxyphenyllactate [cytosol] + H+ [cytosol] | several | - | - | -
MAR09979: Transport of 4- (Trimethylammonio)Butanoate, Sodium Symport | gamma-butyrobetaine [cytosol] + Na+ [cytosol] -> gamma-butyrobetaine [extracellular] + Na+ [extracellular] | several | 3.1.1.4 | - | -
MAR09979_REV: Transport of 4- (Trimethylammonio)Butanoate, Sodium Symport (reversible) | gamma-butyrobetaine [extracellular] + Na+ [extracellular] -> gamma-butyrobetaine [cytosol] + Na+ [cytosol] | several | 3.1.1.4 | - | -
MAR09980: Transport of 4- (Trimethylammonio)Butanoate, Proton Symport | gamma-butyrobetaine [cytosol] + H+ [cytosol] -> gamma-butyrobetaine [extracellular] + H+ [extracellular] | several | 3.1.1.4 | - | -
MAR09980_REV: Transport of 4- (Trimethylammonio)Butanoate, Proton Symport (reversible) | gamma-butyrobetaine [extracellular] + H+ [extracellular] -> gamma-butyrobetaine [cytosol] + H+ [cytosol] | several | 3.1.1.4 | - | -
MAR09983: Transport of 5, 6-Dihydrouracil, Sodium Symport | 5,6-Dihydrouracil [cytosol] + Na+ [cytosol] -> 5,6-Dihydrouracil [extracellular] + Na+ [extracellular] | several | 3.1.1.4 | - | -
MAR09983_REV: Transport of 5, 6-Dihydrouracil, Sodium Symport (reversible) | 5,6-Dihydrouracil [extracellular] + Na+ [extracellular] -> 5,6-Dihydrouracil [cytosol] + Na+ [cytosol] | several | 3.1.1.4 | - | -
MAR09984: Transport of 5, 6-Dihydrouracil, Diffusion | 5,6-Dihydrouracil [cytosol] <-> 5,6-Dihydrouracil [extracellular] | several | 3.1.1.4 | - | -
MAR09985: Transport of 5-Amino-4-Oxopentanoate, Proton Symport | 5-aminolevulinate [cytosol] + 2 H+ [cytosol] -> 5-aminolevulinate [extracellular] + 2 H+ [extracellular] | several | 3.1.1.4 | - | -
MAR09985_REV: Transport of 5-Amino-4-Oxopentanoate, Proton Symport (reversible) | 5-aminolevulinate [extracellular] + 2 H+ [extracellular] -> 5-aminolevulinate [cytosol] + 2 H+ [cytosol] | several | 3.1.1.4 | - | -
MAR11307: 5-Aminolevulinate Transport in via Proton Symport | 5-aminolevulinate [extracellular] + H+ [extracellular] -> 5-aminolevulinate [cytosol] + H+ [cytosol] | several | - | - | -
MAR09990: D-Arabitol Transport via Diffusion | D-Arabitol [extracellular] <-> D-Arabitol [cytosol] | several | 3.1.1.4 | - | -
MAR09991_REV: D-Arabitol Transport in via Proton Symporter (reversible) | H+ [cytosol] + D-Arabitol [cytosol] -> H+ [extracellular] + D-Arabitol [extracellular] | several | 3.1.1.4 | - | -
MAR09991: D-Arabitol Transport in via Proton Symporter | H+ [extracellular] + D-Arabitol [extracellular] -> H+ [cytosol] + D-Arabitol [cytosol] | several | 3.1.1.4 | - | -
MAR10006: Transport of Biliverdin | biliverdin [cytosol] + Na+ [cytosol] -> biliverdin [extracellular] + Na+ [extracellular] | several | 3.1.2.2 | - | -
MAR10006_REV: Transport of Biliverdin (reversible) | biliverdin [extracellular] + Na+ [extracellular] -> biliverdin [cytosol] + Na+ [cytosol] | several | 3.1.2.2 | - | -
MAR10008: Transport of N-Acetylmethionine, Extracellular | Na+ [cytosol] + N-acetylmethionine [cytosol] -> Na+ [extracellular] + N-acetylmethionine [extracellular] | several | 3.1.4.2 | SLC13A3 | -
MAR10008_REV: Transport of N-Acetylmethionine, Extracellular (reversible) | Na+ [extracellular] + N-acetylmethionine [extracellular] -> Na+ [cytosol] + N-acetylmethionine [cytosol] | several | 3.1.4.2 | SLC13A3 | -
MAR10009: Transport of N-Acetylmethionine, Intracellular | N-acetylmethionine [cytosol] <-> N-acetylmethionine [mitochondria] | several | 3.5.1.17 | - | -
MAR10082_EXP_1 | ATP [cytosol] + H2O [cytosol] + omega-muricholic acid [cytosol] -> ADP [cytosol] + H+ [cytosol] + Pi [cytosol] + omega-muricholic acid [extracellular] | several | - | ABCB11 | -
MAR10118 | 2 Na+ [extracellular] + omega-muricholic acid [extracellular] -> 2 Na+ [cytosol] + omega-muricholic acid [cytosol] | several | - | SLC10A1 | -
MAR10082_EXP_2 | ATP [cytosol] + H2O [cytosol] + omega-muricholic acid [cytosol] -> ADP [cytosol] + H+ [cytosol] + Pi [cytosol] + omega-muricholic acid [extracellular] | several | - | ABCC3 | -
MAR10103_EXP_1 | ATP [cytosol] + H2O [cytosol] + hyocholic acid [cytosol] -> ADP [cytosol] + H+ [cytosol] + Pi [cytosol] + hyocholic acid [extracellular] | several | - | ABCB11 | -
MAR10119 | 2 Na+ [extracellular] + hyocholic acid [extracellular] -> 2 Na+ [cytosol] + hyocholic acid [cytosol] | several | - | SLC10A1 | -
MAR10103_EXP_2 | ATP [cytosol] + H2O [cytosol] + hyocholic acid [cytosol] -> ADP [cytosol] + H+ [cytosol] + Pi [cytosol] + hyocholic acid [extracellular] | several | - | ABCC3 | -
MAR10110_EXP_1 | ATP [cytosol] + H2O [cytosol] + dehydrocholic acid [cytosol] -> ADP [cytosol] + H+ [cytosol] + Pi [cytosol] + dehydrocholic acid [extracellular] | several | - | ABCB11 | -
MAR10120 | 2 Na+ [extracellular] + dehydrocholic acid [extracellular] -> 2 Na+ [cytosol] + dehydrocholic acid [cytosol] | several | - | SLC10A1 | -
MAR10110_EXP_2 | ATP [cytosol] + H2O [cytosol] + dehydrocholic acid [cytosol] -> ADP [cytosol] + H+ [cytosol] + Pi [cytosol] + dehydrocholic acid [extracellular] | several | - | ABCC3 | -
MAR10125_EXP_1 | ATP [cytosol] + H2O [cytosol] + tauro-hyodeoxycholic acid [cytosol] -> ADP [cytosol] + H+ [cytosol] + Pi [cytosol] + tauro-hyodeoxycholic acid [extracellular] | several | - | ABCB11 | -
MAR10127 | 2 Na+ [extracellular] + tauro-hyodeoxycholic acid [extracellular] -> 2 Na+ [cytosol] + tauro-hyodeoxycholic acid [cytosol] | several | - | SLC10A1 | -
MAR10125_EXP_2 | ATP [cytosol] + H2O [cytosol] + tauro-hyodeoxycholic acid [cytosol] -> ADP [cytosol] + H+ [cytosol] + Pi [cytosol] + tauro-hyodeoxycholic acid [extracellular] | several | - | ABCC3 | -
MAR10136: Transport of Lipoxin A4, Proton Symport | H+ [cytosol] + lipoxin A4 [cytosol] -> H+ [extracellular] + lipoxin A4 [extracellular] | several | - | - | -
MAR10136_REV: Transport of Lipoxin A4, Proton Symport (reversible) | H+ [extracellular] + lipoxin A4 [extracellular] -> H+ [cytosol] + lipoxin A4 [cytosol] | several | - | - | -
MAR10137: Transport of Lipoxin B4, Proton Symport | H+ [cytosol] + lipoxin B4 [cytosol] -> H+ [extracellular] + lipoxin B4 [extracellular] | several | - | - | -
MAR10137_REV: Transport of Lipoxin B4, Proton Symport (reversible) | H+ [extracellular] + lipoxin B4 [extracellular] -> H+ [cytosol] + lipoxin B4 [cytosol] | several | - | - | -
MAR10146: Transport of 11, 12-EET, FATP | 11,12-EET [cytosol] + ATP [cytosol] + H2O [cytosol] -> 11,12-EET [extracellular] + ADP [cytosol] + H+ [cytosol] + Pi [cytosol] | several | - | - | -
MAR11574: Transport of 11, 12-EET, Diffusion | 11,12-EET [extracellular] -> 11,12-EET [cytosol] | several | - | - | -
MAR10147: Transport of 14, 15-EET, Active Transport | 14,15-EET [cytosol] + ATP [cytosol] + H2O [cytosol] -> 14,15-EET [extracellular] + ADP [cytosol] + H+ [cytosol] + Pi [cytosol] | several | - | - | -
MAR11575: Transport of 14, 15-EET, Diffusion | 14,15-EET [extracellular] -> 14,15-EET [cytosol] | several | - | - | -
MAR10154: Transport of 12S-HHT, FATP | 12(S)-HHT [cytosol] + ATP [cytosol] + H2O [cytosol] -> 12(S)-HHT [extracellular] + ADP [cytosol] + H+ [cytosol] + Pi [cytosol] | several | - | - | -
MAR11576: Transport of 12S-HHT by Diffusion | 12(S)-HHT [extracellular] -> 12(S)-HHT [cytosol] | several | - | - | -
MAR10165: Transport of 15-Hydroxy- (8Z, 11Z, 13E)-Eicosatrienoate, Active Transport | 15(S)-HETrE [cytosol] + ATP [cytosol] + H2O [cytosol] -> 15(S)-HETrE [extracellular] + ADP [cytosol] + H+ [cytosol] + Pi [cytosol] | several | - | - | -
MAR11578: Transport of 15-Hydroxy- (8Z, 11Z, 13E)-Eicosatrienoate, Active | 15(S)-HETrE [extracellular] + ATP [cytosol] + H2O [cytosol] -> 15(S)-HETrE [cytosol] + ADP [cytosol] + H+ [cytosol] + Pi [cytosol] | several | - | SLC27A5 or SLC27A6 or SLC27A1 or SLC27A2 or SLC27A3 or SLC27A4 | -
MAR10171: Transport of 15(S)-HEPE, Active Transport | 15(S)-HEPE [cytosol] + ATP [cytosol] + H2O [cytosol] -> 15(S)-HEPE [extracellular] + ADP [cytosol] + H+ [cytosol] + Pi [cytosol] | several | - | - | -
MAR11579: Transport of 15(S)-HEPE, Diffusion | 15(S)-HEPE [extracellular] -> 15(S)-HEPE [cytosol] | several | - | - | -
MAR10173: Transport of 14, 15-DIHETE, Active Transport | 14,15-DiHETE [cytosol] + ATP [cytosol] + H2O [cytosol] -> 14,15-DiHETE [extracellular] + ADP [cytosol] + H+ [cytosol] + Pi [cytosol] | several | - | - | -
MAR11580: Transport of 14, 15-DIHETE, Diffusion | 14,15-DiHETE [extracellular] -> 14,15-DiHETE [cytosol] | several | - | - | -
MAR10359: Transport of Glycerol-2-Phosphate | 2 H+ [cytosol] + Glycerol 2-Phosphate [cytosol] -> 2 H+ [extracellular] + Glycerol 2-Phosphate [extracellular] | several | - | - | -
MAR10359_REV: Transport of Glycerol-2-Phosphate (reversible) | 2 H+ [extracellular] + Glycerol 2-Phosphate [extracellular] -> 2 H+ [cytosol] + Glycerol 2-Phosphate [cytosol] | several | - | - | -
MAR10373: 3- (3-Hydroxyphenyl)Propionate Transport via Proton Symport, Reversible into Caco 2 Cells | H+ [extracellular] + 3-(3-Hydroxy-Phenyl)Propionate [extracellular] -> H+ [cytosol] + 3-(3-Hydroxy-Phenyl)Propionate [cytosol] | several | - | - | -
MAR10373_REV: 3- (3-Hydroxyphenyl)Propionate Transport via Proton Symport, Reversible into Caco 2 Cells (reversible) | H+ [cytosol] + 3-(3-Hydroxy-Phenyl)Propionate [cytosol] -> H+ [extracellular] + 3-(3-Hydroxy-Phenyl)Propionate [extracellular] | several | - | - | -
MAR10379: Transport of L-Cysteate, Taurine Transport System | chloride [extracellular] + L-cysteate [extracellular] + 2 Na+ [extracellular] -> chloride [cytosol] + L-cysteate [cytosol] + 2 Na+ [cytosol] | several | - | - | -
MAR12112: Transport of L-Cysteate, Diffusion | L-cysteate [cytosol] -> L-cysteate [mitochondria] | several | - | - | -
MAR10384: Transport of L-Pipecolic Acid by Sodium Symport, Extracellular | L-pipecolate [cytosol] + Na+ [cytosol] -> L-pipecolate [extracellular] + Na+ [extracellular] | several | - | - | -
MAR10384_REV: Transport of L-Pipecolic Acid by Sodium Symport, Extracellular (reversible) | L-pipecolate [extracellular] + Na+ [extracellular] -> L-pipecolate [cytosol] + Na+ [cytosol] | several | - | - | -
MAR10385: Transport of L-Pipecolic Acid by Sodium Symport, Intracellular | L-pipecolate [cytosol] + Na+ [cytosol] -> L-pipecolate [peroxisome] + Na+ [peroxisome] | several | - | - | -
MAR10385_REV: Transport of L-Pipecolic Acid by Sodium Symport, Intracellular (reversible) | L-pipecolate [peroxisome] + Na+ [peroxisome] -> L-pipecolate [cytosol] + Na+ [cytosol] | several | - | - | -
MAR10389: Transport of Myo-Inositol 1-Phosphate, Proton Symport | H+ [extracellular] + inositol-1-phosphate [extracellular] -> H+ [cytosol] + inositol-1-phosphate [cytosol] | several | - | - | -
MAR10389_REV: Transport of Myo-Inositol 1-Phosphate, Proton Symport (reversible) | H+ [cytosol] + inositol-1-phosphate [cytosol] -> H+ [extracellular] + inositol-1-phosphate [extracellular] | several | - | - | -
MAR10453: Transport of Bile Acid, Ursodeoxycholate, Active Transport | ATP [cytosol] + H2O [cytosol] + ursodeoxycholate [cytosol] -> ADP [cytosol] + H+ [cytosol] + Pi [cytosol] + ursodeoxycholate [extracellular] | several | - | ABCC2 or ABCB11 or ABCC3 or ABCC4 | -
MAR12306: Ursodeoxycholic acid transport via bicarbonate countertransport | HCO3- [cytosol] + ursodeoxycholate [extracellular] -> HCO3- [extracellular] + ursodeoxycholate [cytosol] | several | - | SLCO1B3 or SLCO1B1 or SLC51A or SLC51B | -
MAR12307: Ursodeoxycholic acid transport via sodium cotransport | 2 Na+ [extracellular] + ursodeoxycholate [extracellular] -> 2 Na+ [cytosol] + ursodeoxycholate [cytosol] | several | - | SLC10A1 or SLC10A2 | -
MAR10466: Secretion of P-Cresol Sulfate | P-Cresol Sulfate [cytosol] -> P-Cresol Sulfate [extracellular] | several | - | - | -
MAR10467: Uptake of P-Cresol Sulfate | P-Cresol Sulfate [extracellular] -> P-Cresol Sulfate [cytosol] | several | - | - | -
MAR10468: 3-Hydroxycinnamic Acid Uptake | 3-Hydroxycinnamic Acid [extracellular] -> 3-Hydroxycinnamic Acid [cytosol] | several | - | - | -
MAR10469: 3-Hydroxycinanmic Acid Secretion | 3-Hydroxycinnamic Acid [cytosol] -> 3-Hydroxycinnamic Acid [extracellular] | several | - | - | -
MAR10470: 3-Hydroxyphenylpropionic Acid Uptake | 3-Hydroxyphenylpropionic Acid (3-Hppa) [extracellular] -> 3-Hydroxyphenylpropionic Acid (3-Hppa) [cytosol] | several | - | - | -
MAR10471: 3-Hydroxyphenylpropionic Acid Secretion | 3-Hydroxyphenylpropionic Acid (3-Hppa) [cytosol] -> 3-Hydroxyphenylpropionic Acid (3-Hppa) [extracellular] | several | - | - | -
MAR10479: Transport of L-Normetanephrine | normetanephrine [extracellular] <-> normetanephrine [cytosol] | several | - | - | -
MAR11314: L-Normetanephrine Seceretion via Secretory Vesicle (ATP Driven) | 2 ATP [cytosol] + 2 H2O [cytosol] + 3 normetanephrine [cytosol] -> 2 ADP [cytosol] + 2 H+ [cytosol] + 3 normetanephrine [extracellular] + 2 Pi [cytosol] | several | - | - | -
MAR10739: Transport of AlaArgCys, Extracellular | H+ [extracellular] + Alanyl-Arginyl-Cysteine [extracellular] -> H+ [cytosol] + Alanyl-Arginyl-Cysteine [cytosol] | several | - | SLC15A1 or SLC15A2 | -
MAR10739_REV: Transport of AlaArgCys, Extracellular (reversible) | H+ [cytosol] + Alanyl-Arginyl-Cysteine [cytosol] -> H+ [extracellular] + Alanyl-Arginyl-Cysteine [extracellular] | several | - | SLC15A1 or SLC15A2 | -
MAR10740: Transport of AlaArgGly, Extracellular | H+ [extracellular] + Alanyl-Arginyl-Glycine [extracellular] -> H+ [cytosol] + Alanyl-Arginyl-Glycine [cytosol] | several | - | SLC15A1 or SLC15A2 | -
MAR10740_REV: Transport of AlaArgGly, Extracellular (reversible) | H+ [cytosol] + Alanyl-Arginyl-Glycine [cytosol] -> H+ [extracellular] + Alanyl-Arginyl-Glycine [extracellular] | several | - | SLC15A1 or SLC15A2 | -
MAR10741: Transport of AlaAsnLeu, Extracellular | H+ [extracellular] + Alanyl-Asparaginyl-Leucine [extracellular] -> H+ [cytosol] + Alanyl-Asparaginyl-Leucine [cytosol] | several | - | SLC15A1 or SLC15A2 | -
MAR10741_REV: Transport of AlaAsnLeu, Extracellular (reversible) | H+ [cytosol] + Alanyl-Asparaginyl-Leucine [cytosol] -> H+ [extracellular] + Alanyl-Asparaginyl-Leucine [extracellular] | several | - | SLC15A1 or SLC15A2 | -
MAR10742: Transport of AlaGlyLys, Extracellular | H+ [extracellular] + Alanyl-Glycyl-Lysine [extracellular] -> H+ [cytosol] + Alanyl-Glycyl-Lysine [cytosol] | several | - | SLC15A1 or SLC15A2 | -
MAR10742_REV: Transport of AlaGlyLys, Extracellular (reversible) | H+ [cytosol] + Alanyl-Glycyl-Lysine [cytosol] -> H+ [extracellular] + Alanyl-Glycyl-Lysine [extracellular] | several | - | SLC15A1 or SLC15A2 | -
MAR10743: Transport of AlaHisAla, Extracellular | H+ [extracellular] + Alanyl-Histidyl-Alanine [extracellular] -> H+ [cytosol] + Alanyl-Histidyl-Alanine [cytosol] | several | - | SLC15A1 or SLC15A2 | -
MAR10743_REV: Transport of AlaHisAla, Extracellular (reversible) | H+ [cytosol] + Alanyl-Histidyl-Alanine [cytosol] -> H+ [extracellular] + Alanyl-Histidyl-Alanine [extracellular] | several | - | SLC15A1 or SLC15A2 | -
MAR10744: Transport of AlaLysThr, Extracellular | H+ [extracellular] + Alanyl-Lysine-Threonine [extracellular] -> H+ [cytosol] + Alanyl-Lysine-Threonine [cytosol] | several | - | SLC15A1 or SLC15A2 | -
MAR10744_REV: Transport of AlaLysThr, Extracellular (reversible) | H+ [cytosol] + Alanyl-Lysine-Threonine [cytosol] -> H+ [extracellular] + Alanyl-Lysine-Threonine [extracellular] | several | - | SLC15A1 or SLC15A2 | -
MAR10745: Transport of ArgAlaAla, Extracellular | H+ [extracellular] + Arginyl-Alanyl-Alanine [extracellular] -> H+ [cytosol] + Arginyl-Alanyl-Alanine [cytosol] | several | - | SLC15A1 or SLC15A2 | -
MAR10745_REV: Transport of ArgAlaAla, Extracellular (reversible) | H+ [cytosol] + Arginyl-Alanyl-Alanine [cytosol] -> H+ [extracellular] + Arginyl-Alanyl-Alanine [extracellular] | several | - | SLC15A1 or SLC15A2 | -
MAR10746: Transport of ArgAlaPhe, Extracellular | H+ [extracellular] + Arginyl-Alanine-Phenylalanine [extracellular] -> H+ [cytosol] + Arginyl-Alanine-Phenylalanine [cytosol] | several | - | SLC15A1 or SLC15A2 | -
MAR10746_REV: Transport of ArgAlaPhe, Extracellular (reversible) | H+ [cytosol] + Arginyl-Alanine-Phenylalanine [cytosol] -> H+ [extracellular] + Arginyl-Alanine-Phenylalanine [extracellular] | several | - | SLC15A1 or SLC15A2 | -
MAR10747: Transport of ArgAlaThr, Extracellular | H+ [extracellular] + Arginyl-Alanyl-Threonine [extracellular] -> H+ [cytosol] + Arginyl-Alanyl-Threonine [cytosol] | several | - | SLC15A1 or SLC15A2 | -
MAR10747_REV: Transport of ArgAlaThr, Extracellular (reversible) | H+ [cytosol] + Arginyl-Alanyl-Threonine [cytosol] -> H+ [extracellular] + Arginyl-Alanyl-Threonine [extracellular] | several | - | SLC15A1 or SLC15A2 | -
MAR10748: Transport of ArgArg, Extracellular | H+ [extracellular] + Arginyl-Arginine [extracellular] -> H+ [cytosol] + Arginyl-Arginine [cytosol] | several | - | SLC15A1 or SLC15A2 | -
MAR10748_REV: Transport of ArgArg, Extracellular (reversible) | H+ [cytosol] + Arginyl-Arginine [cytosol] -> H+ [extracellular] + Arginyl-Arginine [extracellular] | several | - | SLC15A1 or SLC15A2 | -
MAR10749: Transport of ArgArgLys, Extracellular | H+ [extracellular] + Arginyl-Arginyl-Lysine [extracellular] -> H+ [cytosol] + Arginyl-Arginyl-Lysine [cytosol] | several | - | SLC15A1 or SLC15A2 | -
MAR10749_REV: Transport of ArgArgLys, Extracellular (reversible) | H+ [cytosol] + Arginyl-Arginyl-Lysine [cytosol] -> H+ [extracellular] + Arginyl-Arginyl-Lysine [extracellular] | several | - | SLC15A1 or SLC15A2 | -
MAR10750: Transport of ArgArgMet, Extracellular | H+ [extracellular] + Arginyl-Arginyl-Metheonine [extracellular] -> H+ [cytosol] + Arginyl-Arginyl-Metheonine [cytosol] | several | - | SLC15A1 or SLC15A2 | -
MAR10750_REV: Transport of ArgArgMet, Extracellular (reversible) | H+ [cytosol] + Arginyl-Arginyl-Metheonine [cytosol] -> H+ [extracellular] + Arginyl-Arginyl-Metheonine [extracellular] | several | - | SLC15A1 or SLC15A2 | -
MAR10751: Transport of ArgCysGly, Extracellular | H+ [extracellular] + Arginyl-Cystinyl-Glycine [extracellular] -> H+ [cytosol] + Arginyl-Cystinyl-Glycine [cytosol] | several | - | SLC15A1 or SLC15A2 | -
MAR10751_REV: Transport of ArgCysGly, Extracellular (reversible) | H+ [cytosol] + Arginyl-Cystinyl-Glycine [cytosol] -> H+ [extracellular] + Arginyl-Cystinyl-Glycine [extracellular] | several | - | SLC15A1 or SLC15A2 | -
MAR10752: Transport of ArgCysSer, Extracellular | H+ [extracellular] + Arginyl-Cystinyl-Serine [extracellular] -> H+ [cytosol] + Arginyl-Cystinyl-Serine [cytosol] | several | - | SLC15A1 or SLC15A2 | -
MAR10752_REV: Transport of ArgCysSer, Extracellular (reversible) | H+ [cytosol] + Arginyl-Cystinyl-Serine [cytosol] -> H+ [extracellular] + Arginyl-Cystinyl-Serine [extracellular] | several | - | SLC15A1 or SLC15A2 | -
MAR10753: Transport of ArgGluGlu, Extracellular | H+ [extracellular] + Arginyl-Glutamyl-Glutamate [extracellular] -> H+ [cytosol] + Arginyl-Glutamyl-Glutamate [cytosol] | several | - | SLC15A1 or SLC15A2 | -
MAR10753_REV: Transport of ArgGluGlu, Extracellular (reversible) | H+ [cytosol] + Arginyl-Glutamyl-Glutamate [cytosol] -> H+ [extracellular] + Arginyl-Glutamyl-Glutamate [extracellular] | several | - | SLC15A1 or SLC15A2 | -
MAR10754: Transport of ArgGluPro, Extracellular | H+ [extracellular] + Arginyl-Glutamyl-Proline [extracellular] -> H+ [cytosol] + Arginyl-Glutamyl-Proline [cytosol] | several | - | SLC15A1 or SLC15A2 | -
MAR10754_REV: Transport of ArgGluPro, Extracellular (reversible) | H+ [cytosol] + Arginyl-Glutamyl-Proline [cytosol] -> H+ [extracellular] + Arginyl-Glutamyl-Proline [extracellular] | several | - | SLC15A1 or SLC15A2 | -
MAR10755: Transport of ArgGlyGly, Extracellular | H+ [extracellular] + Arginyl-Glycyl-Glycine [extracellular] -> H+ [cytosol] + Arginyl-Glycyl-Glycine [cytosol] | several | - | SLC15A1 or SLC15A2 | -
MAR10755_REV: Transport of ArgGlyGly, Extracellular (reversible) | H+ [cytosol] + Arginyl-Glycyl-Glycine [cytosol] -> H+ [extracellular] + Arginyl-Glycyl-Glycine [extracellular] | several | - | SLC15A1 or SLC15A2 | -
MAR10756: Transport of ArgHisThr, Extracellular | H+ [extracellular] + Arginyl-Histidyl-Threonine [extracellular] -> H+ [cytosol] + Arginyl-Histidyl-Threonine [cytosol] | several | - | SLC15A1 or SLC15A2 | -
MAR10756_REV: Transport of ArgHisThr, Extracellular (reversible) | H+ [cytosol] + Arginyl-Histidyl-Threonine [cytosol] -> H+ [extracellular] + Arginyl-Histidyl-Threonine [extracellular] | several | - | SLC15A1 or SLC15A2 | -
MAR10757: Transport of ArgLeuPhe, Extracellular | H+ [extracellular] + Arginyl-Leucyl-Phenylalanine [extracellular] -> H+ [cytosol] + Arginyl-Leucyl-Phenylalanine [cytosol] | several | - | SLC15A1 or SLC15A2 | -
MAR10757_REV: Transport of ArgLeuPhe, Extracellular (reversible) | H+ [cytosol] + Arginyl-Leucyl-Phenylalanine [cytosol] -> H+ [extracellular] + Arginyl-Leucyl-Phenylalanine [extracellular] | several | - | SLC15A1 or SLC15A2 | -
MAR10758: Transport of ArgLysAsp, Extracellular | H+ [extracellular] + Arginyl-Lysyl-Aspartate [extracellular] -> H+ [cytosol] + Arginyl-Lysyl-Aspartate [cytosol] | several | - | SLC15A1 or SLC15A2 | -
MAR10758_REV: Transport of ArgLysAsp, Extracellular (reversible) | H+ [cytosol] + Arginyl-Lysyl-Aspartate [cytosol] -> H+ [extracellular] + Arginyl-Lysyl-Aspartate [extracellular] | several | - | SLC15A1 or SLC15A2 | -
MAR10759: Transport of ArgPheArg, Extracellular | H+ [extracellular] + Arginyl-Phenylalanine-Arginine [extracellular] -> H+ [cytosol] + Arginyl-Phenylalanine-Arginine [cytosol] | several | - | SLC15A1 or SLC15A2 | -
MAR10759_REV: Transport of ArgPheArg, Extracellular (reversible) | H+ [cytosol] + Arginyl-Phenylalanine-Arginine [cytosol] -> H+ [extracellular] + Arginyl-Phenylalanine-Arginine [extracellular] | several | - | SLC15A1 or SLC15A2 | -
MAR10760: Transport of ArgProMet, Extracellular | H+ [extracellular] + Arginyl-Prolyl-Methionine [extracellular] -> H+ [cytosol] + Arginyl-Prolyl-Methionine [cytosol] | several | - | SLC15A1 or SLC15A2 | -
MAR10760_REV: Transport of ArgProMet, Extracellular (reversible) | H+ [cytosol] + Arginyl-Prolyl-Methionine [cytosol] -> H+ [extracellular] + Arginyl-Prolyl-Methionine [extracellular] | several | - | SLC15A1 or SLC15A2 | -
MAR10761: Transport of ArgProThr, Extracellular | H+ [extracellular] + Arginyl-Prolyl-Threonine [extracellular] -> H+ [cytosol] + Arginyl-Prolyl-Threonine [cytosol] | several | - | SLC15A1 or SLC15A2 | -
MAR10761_REV: Transport of ArgProThr, Extracellular (reversible) | H+ [cytosol] + Arginyl-Prolyl-Threonine [cytosol] -> H+ [extracellular] + Arginyl-Prolyl-Threonine [extracellular] | several | - | SLC15A1 or SLC15A2 | -
MAR10762: Transport of ArgSerSer, Extracellular | H+ [extracellular] + Arginyl-Seryl-Serine [extracellular] -> H+ [cytosol] + Arginyl-Seryl-Serine [cytosol] | several | - | SLC15A1 or SLC15A2 | -
MAR10762_REV: Transport of ArgSerSer, Extracellular (reversible) | H+ [cytosol] + Arginyl-Seryl-Serine [cytosol] -> H+ [extracellular] + Arginyl-Seryl-Serine [extracellular] | several | - | SLC15A1 or SLC15A2 | -
MAR10763: Transport of ArgTyrVal, Extracellular | H+ [extracellular] + Arginyl-Tyrosyl-Valine [extracellular] -> H+ [cytosol] + Arginyl-Tyrosyl-Valine [cytosol] | several | - | SLC15A1 or SLC15A2 | -
MAR10763_REV: Transport of ArgTyrVal, Extracellular (reversible) | H+ [cytosol] + Arginyl-Tyrosyl-Valine [cytosol] -> H+ [extracellular] + Arginyl-Tyrosyl-Valine [extracellular] | several | - | SLC15A1 or SLC15A2 | -
MAR10764: Transport of ArgValCys, Extracellular | H+ [extracellular] + Arginyl-Valyl-Cysteine [extracellular] -> H+ [cytosol] + Arginyl-Valyl-Cysteine [cytosol] | several | - | SLC15A1 or SLC15A2 | -
MAR10764_REV: Transport of ArgValCys, Extracellular (reversible) | H+ [cytosol] + Arginyl-Valyl-Cysteine [cytosol] -> H+ [extracellular] + Arginyl-Valyl-Cysteine [extracellular] | several | - | SLC15A1 or SLC15A2 | -
MAR10765: Transport of ArgValTrp, Extracellular | H+ [extracellular] + Arginyl-Valyl-Tryptophan [extracellular] -> H+ [cytosol] + Arginyl-Valyl-Tryptophan [cytosol] | several | - | SLC15A1 or SLC15A2 | -
MAR10765_REV: Transport of ArgValTrp, Extracellular (reversible) | H+ [cytosol] + Arginyl-Valyl-Tryptophan [cytosol] -> H+ [extracellular] + Arginyl-Valyl-Tryptophan [extracellular] | several | - | SLC15A1 or SLC15A2 | -
MAR10766: Transport of AsnAsnArg, Extracellular | H+ [extracellular] + Asparaginyl-Asparaginyl-Arginine [extracellular] -> H+ [cytosol] + Asparaginyl-Asparaginyl-Arginine [cytosol] | several | - | SLC15A1 or SLC15A2 | -
MAR10766_REV: Transport of AsnAsnArg, Extracellular (reversible) | H+ [cytosol] + Asparaginyl-Asparaginyl-Arginine [cytosol] -> H+ [extracellular] + Asparaginyl-Asparaginyl-Arginine [extracellular] | several | - | SLC15A1 or SLC15A2 | -
MAR10767: Transport of AsnCysCys, Extracellular | H+ [extracellular] + Asparaginyl-Cysteinyl-Cysteine [extracellular] -> H+ [cytosol] + Asparaginyl-Cysteinyl-Cysteine [cytosol] | several | - | SLC15A1 or SLC15A2 | -
MAR10767_REV: Transport of AsnCysCys, Extracellular (reversible) | H+ [cytosol] + Asparaginyl-Cysteinyl-Cysteine [cytosol] -> H+ [extracellular] + Asparaginyl-Cysteinyl-Cysteine [extracellular] | several | - | SLC15A1 or SLC15A2 | -
MAR10768: Transport of AsnMetPro, Extracellular | H+ [extracellular] + Asparaginyl-Methionyl-Proline [extracellular] -> H+ [cytosol] + Asparaginyl-Methionyl-Proline [cytosol] | several | - | SLC15A1 or SLC15A2 | -
MAR10768_REV: Transport of AsnMetPro, Extracellular (reversible) | H+ [cytosol] + Asparaginyl-Methionyl-Proline [cytosol] -> H+ [extracellular] + Asparaginyl-Methionyl-Proline [extracellular] | several | - | SLC15A1 or SLC15A2 | -
MAR10769: Transport of AsnPheAsp, Extracellular | H+ [extracellular] + Asparaginyl-Phenylalanyl-Aspartate [extracellular] -> H+ [cytosol] + Asparaginyl-Phenylalanyl-Aspartate [cytosol] | several | - | SLC15A1 or SLC15A2 | -
MAR10769_REV: Transport of AsnPheAsp, Extracellular (reversible) | H+ [cytosol] + Asparaginyl-Phenylalanyl-Aspartate [cytosol] -> H+ [extracellular] + Asparaginyl-Phenylalanyl-Aspartate [extracellular] | several | - | SLC15A1 or SLC15A2 | -
MAR10770: Transport of AsnPheCys, Extracellular | H+ [extracellular] + Asparaginyl-Phenylalanyl-Cysteine [extracellular] -> H+ [cytosol] + Asparaginyl-Phenylalanyl-Cysteine [cytosol] | several | - | SLC15A1 or SLC15A2 | -
MAR10770_REV: Transport of AsnPheCys, Extracellular (reversible) | H+ [cytosol] + Asparaginyl-Phenylalanyl-Cysteine [cytosol] -> H+ [extracellular] + Asparaginyl-Phenylalanyl-Cysteine [extracellular] | several | - | SLC15A1 or SLC15A2 | -
MAR10771: Transport of AsnTyrGly, Extracellular | H+ [extracellular] + Asparaginyl-Tyrosyl-Glycine [extracellular] -> H+ [cytosol] + Asparaginyl-Tyrosyl-Glycine [cytosol] | several | - | SLC15A1 or SLC15A2 | -
MAR10771_REV: Transport of AsnTyrGly, Extracellular (reversible) | H+ [cytosol] + Asparaginyl-Tyrosyl-Glycine [cytosol] -> H+ [extracellular] + Asparaginyl-Tyrosyl-Glycine [extracellular] | several | - | SLC15A1 or SLC15A2 | -
MAR10772: Transport of AsnTyrPhe, Extracellular | H+ [extracellular] + Asparaginyl-Tyrosyl-Phenylalanine [extracellular] -> H+ [cytosol] + Asparaginyl-Tyrosyl-Phenylalanine [cytosol] | several | - | SLC15A1 or SLC15A2 | -
MAR10772_REV: Transport of AsnTyrPhe, Extracellular (reversible) | H+ [cytosol] + Asparaginyl-Tyrosyl-Phenylalanine [cytosol] -> H+ [extracellular] + Asparaginyl-Tyrosyl-Phenylalanine [extracellular] | several | - | SLC15A1 or SLC15A2 | -
MAR10773: Transport of AsnTyrThr, Extracellular | H+ [extracellular] + Asparaginyl-Tyrosyl-Threonine [extracellular] -> H+ [cytosol] + Asparaginyl-Tyrosyl-Threonine [cytosol] | several | - | SLC15A1 or SLC15A2 | -
MAR10773_REV: Transport of AsnTyrThr, Extracellular (reversible) | H+ [cytosol] + Asparaginyl-Tyrosyl-Threonine [cytosol] -> H+ [extracellular] + Asparaginyl-Tyrosyl-Threonine [extracellular] | several | - | SLC15A1 or SLC15A2 | -
MAR10774: Transport of AspAlaArg, Extracellular | H+ [extracellular] + Asparaginyl-Alanyl-Arginine [extracellular] -> H+ [cytosol] + Asparaginyl-Alanyl-Arginine [cytosol] | several | - | SLC15A1 or SLC15A2 | -
MAR10774_REV: Transport of AspAlaArg, Extracellular (reversible) | H+ [cytosol] + Asparaginyl-Alanyl-Arginine [cytosol] -> H+ [extracellular] + Asparaginyl-Alanyl-Arginine [extracellular] | several | - | SLC15A1 or SLC15A2 | -
MAR10775: Transport of AspAsnGlu, Extracellular | H+ [extracellular] + Aspartyl-Asparaginyl-Glutamate [extracellular] -> H+ [cytosol] + Aspartyl-Asparaginyl-Glutamate [cytosol] | several | - | SLC15A1 or SLC15A2 | -
MAR10775_REV: Transport of AspAsnGlu, Extracellular (reversible) | H+ [cytosol] + Aspartyl-Asparaginyl-Glutamate [cytosol] -> H+ [extracellular] + Aspartyl-Asparaginyl-Glutamate [extracellular] | several | - | SLC15A1 or SLC15A2 | -
MAR10776: Transport of AspGlu, Extracellular | H+ [extracellular] + Aspartyl-Glutamate [extracellular] -> H+ [cytosol] + Aspartyl-Glutamate [cytosol] | several | - | SLC15A1 or SLC15A2 | -
MAR10776_REV: Transport of AspGlu, Extracellular (reversible) | H+ [cytosol] + Aspartyl-Glutamate [cytosol] -> H+ [extracellular] + Aspartyl-Glutamate [extracellular] | several | - | SLC15A1 or SLC15A2 | -
MAR10777: Transport of AspGluPro, Extracellular | H+ [extracellular] + Aspartyl-Glutamyl-Proline [extracellular] -> H+ [cytosol] + Aspartyl-Glutamyl-Proline [cytosol] | several | - | SLC15A1 or SLC15A2 | -
MAR10777_REV: Transport of AspGluPro, Extracellular (reversible) | H+ [cytosol] + Aspartyl-Glutamyl-Proline [cytosol] -> H+ [extracellular] + Aspartyl-Glutamyl-Proline [extracellular] | several | - | SLC15A1 or SLC15A2 | -
MAR10778: Transport of AspGluTrp, Extracellular | H+ [extracellular] + Aspartyl-Glutamyl-Tryptophan [extracellular] -> H+ [cytosol] + Aspartyl-Glutamyl-Tryptophan [cytosol] | several | - | SLC15A1 or SLC15A2 | -
MAR10778_REV: Transport of AspGluTrp, Extracellular (reversible) | H+ [cytosol] + Aspartyl-Glutamyl-Tryptophan [cytosol] -> H+ [extracellular] + Aspartyl-Glutamyl-Tryptophan [extracellular] | several | - | SLC15A1 or SLC15A2 | -
MAR10779: Transport of AspHisCys, Extracellular | H+ [extracellular] + Aspartyl-Histidyl-Cysteine [extracellular] -> H+ [cytosol] + Aspartyl-Histidyl-Cysteine [cytosol] | several | - | SLC15A1 or SLC15A2 | -
MAR10779_REV: Transport of AspHisCys, Extracellular (reversible) | H+ [cytosol] + Aspartyl-Histidyl-Cysteine [cytosol] -> H+ [extracellular] + Aspartyl-Histidyl-Cysteine [extracellular] | several | - | SLC15A1 or SLC15A2 | -
MAR10780: Transport of AspHisPro, Extracellular | H+ [extracellular] + Aspartyl-Histidyl-Proline [extracellular] -> H+ [cytosol] + Aspartyl-Histidyl-Proline [cytosol] | several | - | SLC15A1 or SLC15A2 | -
MAR10780_REV: Transport of AspHisPro, Extracellular (reversible) | H+ [cytosol] + Aspartyl-Histidyl-Proline [cytosol] -> H+ [extracellular] + Aspartyl-Histidyl-Proline [extracellular] | several | - | SLC15A1 or SLC15A2 | -
MAR10781: Transport of AspLysGlu, Extracellular | H+ [extracellular] + Aspartyl-Lysyl-Glutamate [extracellular] -> H+ [cytosol] + Aspartyl-Lysyl-Glutamate [cytosol] | several | - | SLC15A1 or SLC15A2 | -
MAR10781_REV: Transport of AspLysGlu, Extracellular (reversible) | H+ [cytosol] + Aspartyl-Lysyl-Glutamate [cytosol] -> H+ [extracellular] + Aspartyl-Lysyl-Glutamate [extracellular] | several | - | SLC15A1 or SLC15A2 | -
MAR10782: Transport of AspLysHis, Extracellular | H+ [extracellular] + Aspartyl-Lysyl-Histidine [extracellular] -> H+ [cytosol] + Aspartyl-Lysyl-Histidine [cytosol] | several | - | SLC15A1 or SLC15A2 | -
MAR10782_REV: Transport of AspLysHis, Extracellular (reversible) | H+ [cytosol] + Aspartyl-Lysyl-Histidine [cytosol] -> H+ [extracellular] + Aspartyl-Lysyl-Histidine [extracellular] | several | - | SLC15A1 or SLC15A2 | -
MAR10783: Transport of AspMetAsp, Extracellular | H+ [extracellular] + Aspartyl-Methionyl-Aspartate [extracellular] -> H+ [cytosol] + Aspartyl-Methionyl-Aspartate [cytosol] | several | - | SLC15A1 or SLC15A2 | -
MAR10783_REV: Transport of AspMetAsp, Extracellular (reversible) | H+ [cytosol] + Aspartyl-Methionyl-Aspartate [cytosol] -> H+ [extracellular] + Aspartyl-Methionyl-Aspartate [extracellular] | several | - | SLC15A1 or SLC15A2 | -
MAR10784: Transport of AspProLys, Extracellular | H+ [extracellular] + Aspartyl-Prolyl-Lysine [extracellular] -> H+ [cytosol] + Aspartyl-Prolyl-Lysine [cytosol] | several | - | SLC15A1 or SLC15A2 | -
MAR10784_REV: Transport of AspProLys, Extracellular (reversible) | H+ [cytosol] + Aspartyl-Prolyl-Lysine [cytosol] -> H+ [extracellular] + Aspartyl-Prolyl-Lysine [extracellular] | several | - | SLC15A1 or SLC15A2 | -
MAR10785: Transport of AspValAsn, Extracellular | H+ [extracellular] + Aspartyl-Valyl-Asparagine [extracellular] -> H+ [cytosol] + Aspartyl-Valyl-Asparagine [cytosol] | several | - | SLC15A1 or SLC15A2 | -
MAR10785_REV: Transport of AspValAsn, Extracellular (reversible) | H+ [cytosol] + Aspartyl-Valyl-Asparagine [cytosol] -> H+ [extracellular] + Aspartyl-Valyl-Asparagine [extracellular] | several | - | SLC15A1 or SLC15A2 | -
MAR10786: Transport of CysAsnMet, Extracellular | H+ [extracellular] + Cystyl-Asparaginyl-Methionine [extracellular] -> H+ [cytosol] + Cystyl-Asparaginyl-Methionine [cytosol] | several | - | SLC15A1 or SLC15A2 | -
MAR10786_REV: Transport of CysAsnMet, Extracellular (reversible) | H+ [cytosol] + Cystyl-Asparaginyl-Methionine [cytosol] -> H+ [extracellular] + Cystyl-Asparaginyl-Methionine [extracellular] | several | - | SLC15A1 or SLC15A2 | -
MAR10787: Transport of CysAspPhe, Extracellular | H+ [extracellular] + Cystyl-Aspartyl-Phenylalanine [extracellular] -> H+ [cytosol] + Cystyl-Aspartyl-Phenylalanine [cytosol] | several | - | SLC15A1 or SLC15A2 | -
MAR10787_REV: Transport of CysAspPhe, Extracellular (reversible) | H+ [cytosol] + Cystyl-Aspartyl-Phenylalanine [cytosol] -> H+ [extracellular] + Cystyl-Aspartyl-Phenylalanine [extracellular] | several | - | SLC15A1 or SLC15A2 | -
MAR10788: Transport of CysCys, Extracellular | H+ [extracellular] + Cystyl-Cysteine [extracellular] -> H+ [cytosol] + Cystyl-Cysteine [cytosol] | several | - | SLC15A1 or SLC15A2 | -
MAR10788_REV: Transport of CysCys, Extracellular (reversible) | H+ [cytosol] + Cystyl-Cysteine [cytosol] -> H+ [extracellular] + Cystyl-Cysteine [extracellular] | several | - | SLC15A1 or SLC15A2 | -
MAR10789: Transport of CysGlnMet, Extracellular | H+ [extracellular] + Cystyl-Glutaminyl-Methionine [extracellular] -> H+ [cytosol] + Cystyl-Glutaminyl-Methionine [cytosol] | several | - | SLC15A1 or SLC15A2 | -
MAR10789_REV: Transport of CysGlnMet, Extracellular (reversible) | H+ [cytosol] + Cystyl-Glutaminyl-Methionine [cytosol] -> H+ [extracellular] + Cystyl-Glutaminyl-Methionine [extracellular] | several | - | SLC15A1 or SLC15A2 | -